Porphyrin and chlorophyll metabolism in an organism or community that the file does not name
Subsystem of S79_minglc_871_04-11-2021 (andreas-wagner-uzh/community-assembly-2022), a genome-scale metabolic model of an organism or community that the file does not name. It holds 5 reactions.
The model file names no subsystems; reactions are grouped by the subsystem or pathway that their identifiers have in BiGG, VMH, KEGG or MetaCyc, so a group may be only a fragment of its pathway.

1. ATP:cob(I)alamin Co-beta-adenosyltransferase
   ATP + cbl1 => adocbl + Triphosphate  (cytosol)

2. rxn07588
   S-Adenosyl-L-methionine + Cobalt-precorrin 6B => S-Adenosyl-homocysteine + Cobalt-precorrin 7  (cytosol)

3. rxn07589
   S-Adenosyl-L-methionine + Cobalt-precorrin 7 => CO2 + S-Adenosyl-homocysteine + Cobalt-precorrin 8  (cytosol)

4. Bilirubin:NADP+ oxidoreductase
   NADPH + H+ + Biliverdin => NADP + Bilirubin  (cytosol)

5. Fe(II):oxygen oxidoreductase
   O2 + 4 H+ + 4 Fe2+ => 2 H2O + 4 fe3  (cytosol)